One subsystem of Path2Models BMID000000141569, a genome-scale metabolic model of Fervidobacterium pennivorans (strain DSM 9078 / Ven5): 5 reactions and 3 genes.
The model assigns no subsystems; reactions are grouped by the KEGG pathway of their KEGG reaction, so a group may be only a fragment of its pathway. Arrows are two-way because the pipeline did not curate directions.

- H(+) + L-ornithinium(1+) <=> putrescine + CO(2) in the intracellular. L-ornithine carboxy-lyase (putrescine-forming) (EC 4.1.1.17), encoded by Ferpe_0471. KEGG R00670.
- CO(2) + D-ribulose 5-phosphate(2-) + NADPH <=> 6-phosphonatooxy-D-gluconate + NADP(+) in the intracellular. 6-phospho-D-gluconate:NADP+ 2-oxidoreductase (decarboxylating) (EC 1.1.1.-, 1.1.1.44), encoded by Ferpe_0141. KEGG R01528.
- H(+) + spermidine(3+) + 5'-S-methyl-5'-thioadenosine <=> putrescine + S-adenosylmethioninaminium in the intracellular. S-adenosylmethioninamine:putrescine 3-aminopropyltransferase (EC 2.5.1.16), encoded by Ferpe_1748. KEGG R01920.
- H(+) + 5'-S-methyl-5'-thioadenosine + spermine(4+) <=> spermidine(3+) + S-adenosylmethioninaminium in the intracellular. S-adenosylmethioninamine:spermidine 3-aminopropyltransferase (EC 2.5.1.16, 2.5.1.22), encoded by Ferpe_1748. KEGG R02869.
- H(+) + 5'-S-methyl-5'-thioadenosine + aminopropylcadaverine <=> S-adenosylmethioninaminium + cadaverine in the intracellular. S-adenosylmethioninamine:cadaverine 3-aminopropyltransferase (EC 2.5.1.16), encoded by Ferpe_1748. KEGG R08359.

Genes: Ferpe_0141, Ferpe_1748, Ferpe_0471

Subsystem: Glutathione metabolism